Citric Acid Cycle in an organism or community that the file does not name
Subsystem of E. coli iJR904 (bioasp/meneco-pp), a genome-scale metabolic model of an organism or community that the file does not name. It holds 9 reactions.
The model file names no subsystems; reactions are grouped by the subsystem or pathway that their identifiers have in BiGG, VMH, KEGG or MetaCyc, so a group may be only a fragment of its pathway.

reaction | equation | compartment | EC | gene rule | PMID
Aconitate hydratase | Citrate <-> Isocitrate | cytosol | 4.2.1.3 | - | -
Isocitrate dehydrogenase (NADP) | Isocitrate + Nicotinamide adenine dinucleotide phosphate <-> CO2 + 2-Oxoglutarate + Nicotinamide adenine dinucleotide phosphate - reduced | cytosol | 1.1.1.42 | - | -
2-Oxogluterate dehydrogenase | 2-Oxoglutarate + Coenzyme A + Nicotinamide adenine dinucleotide -> CO2 + Succinyl-CoA + Nicotinamide adenine dinucleotide - reduced | cytosol | 1.2.1.52, 1.2.4.2, 1.8.1.4 | - | -
Succinyl-CoA synthetase (ADP-forming) | ATP C10H12N5O13P3 + Coenzyme A + Succinate <-> ADP C10H12N5O10P2 + Succinyl-CoA + Phosphate | cytosol | 6.2.1.5 | - | -
Citrate lyase | Citrate -> Acetate + Oxaloacetate | cytosol | 4.1.3.6 | - | -
Malate dehydrogenase | mal-L + Nicotinamide adenine dinucleotide <-> H+ + Oxaloacetate + Nicotinamide adenine dinucleotide - reduced | cytosol | 1.1.1.299, 1.1.1.37 | - | -
Malate dehydrogenase (ubiquinone 8 as acceptor) | mal-L + Ubiquinone-8 -> Ubiquinol-8 + Oxaloacetate | cytosol | - | - | -
Fumarate reductase | Fumarate + Menaquinol 8 -> Succinate + Menaquinone 8 | cytosol | - | - | -
SUCD1i | Flavin adenine dinucleotide oxidized + Succinate -> Flavin adenine dinucleotide reduced + Fumarate | cytosol | - | - | -